# Spermidine Biosynthesis I (SMP0470963)

Organism: Prevotella nigrescens ATCC 33563
Category: Metabolite Pathway / Metabolic
Propagated by homology from SMP0002054

## Description
Spermidine is formed from decarboxy-SAM and putrescine by catalyzing spermidine synthase (also knowns as polyamine aminopropyltransferase). The source of putrescine is transported from outside of cell by putrescine/spermidine ABC transporter. Decarboxy-SAM comes from S-Adenosylmethionine with catalyzation of adenosylmethionine decarboxylase and cofactors: pyruvic acid and magnesium. The other product of the aminopropyltransferase reaction is S-methyl-5'-thioadenosine (MTA), which can be recycled back to L-methionine in many organisms, but not in E. coli. Inhibition of E. coli adenosylmethionine decarboxylase by spermidine appears to be the most significant regulator of polyamine biosynthesis, probably limiting it when the intracellular spermidine concentration becomes excessive. In E. coli most intracellular spermidine is bound to nucleic acids and phospholipids. (EcoCyc)